Nucleotide Metabolism in an organism or community that the file does not name
Subsystem of SRR9222348.asm1 (Gibbons-Lab/2021_microbiome_course_data), a genome-scale metabolic model of an organism or community that the file does not name. It holds 11 reactions and 10 genes.
The model file names no subsystems; reactions are grouped by the subsystem or pathway that their identifiers have in BiGG, VMH, KEGG or MetaCyc, so a group may be only a fragment of its pathway.

- AMP + Inorganic triphosphate <=> ADP + Diphosphate in the cytosol. Adenylate kinase (Inorganic triphosphate) (EC 2.7.4.3), encoded by k141_237_10.
- AMP + Inorganic triphosphate <=> ADP + Diphosphate in the cytosol. Adenylate kinase (Inorganic triphosphate), encoded by k141_237_10.
- 5-amino-1-(5-phospho-D-ribosyl)imidazole + ATP + Bicarbonate => 5-amino-1-(5-phospho-D-ribosyl)imidazole-4-carboxylate + ADP + H+ + Phosphate in the cytosol. NCAIR synthetase and NCAIR mutase, encoded by k141_694_16.
- ATP + Pyridoxamine => ADP + Pyridoxamine 5'-phosphate + H+ in the cytosol. ATP pyridoxal 5'-phosphotransferase, encoded by k141_333_49.
- CMP + H2O + H+ => Ammonium + UMP in the cytosol. CMP deaminase (EC 3.5.4.12), encoded by k141_304_198.
- ATP + Ammonium + UTP => ADP + CTP + 2 H+ + Phosphate in the cytosol. CTP synthase  NH3 (EC 6.3.4.2), encoded by k141_1119_16.
- (S)-Dihydroorotate + NAD+ => H+ + NADH + Orotate in the cytosol. Dihydoorotic acid dehydrogenase NAD, encoded by k141_333_119.
- ATP + Deoxyribose => 2-Deoxy-D-ribose 5-phosphate + ADP + H+ in the cytosol. Deoxyribokinase, encoded by k141_1068_52.
- ATP + L-Glutamate + TRNA (Glu) => AMP + L-Glutamyl-tRNA(Glu) + Diphosphate in the cytosol. Glutamyl-tRNA synthetase, encoded by k141_1108_24.
- 5-Methylcytosine + H2O + H+ => Ammonium + Thymine in the cytosol. 5-Methylcytosine aminohydrolase (EC 3.5.4.1), encoded by k141_1171_8.
- Cytidine + ITP => CMP + IDP + H+ in the cytosol. ITP cytidine 5'-phosphotransferase, encoded by k141_479_42.